One subsystem of Campylobacter_jejuni_subsp._jejuni_NCTC_11168_SEED_model (dengxiao01/model_contorl), a genome-scale metabolic model of Campylobacter jejuni subsp. jejuni NCTC 11168 = ATCC 700819: 8 reactions and 9 genes.
The model file names no subsystems; reactions are grouped by the subsystem or pathway that their identifiers have in BiGG, VMH, KEGG or MetaCyc, so a group may be only a fragment of its pathway.

- NADH + H(+) + oxaloacetate ⇌ (S)-malate + NAD(+) in the cytoplasm. mnxr101439c3 (EC 1.1.1.27, 1.1.1.299, 1.1.1.37, 1.1.1.82), encoded by peg.494.
- (S)-malate + ubiquinone-8 ⇌ ubiquinol-8 + oxaloacetate in the cytoplasm. mnxr101440c3 (EC 1.1.5.4, 1.1.99.16), encoded by peg.361.
- acetyl-CoA + oxaloacetate + H2O → citrate + H(+) + CoA in the cytoplasm. mnxr190844c3 (EC 2.3.3.1, 2.3.3.14, 2.3.3.16, 2.3.3.3, 4.1.3.7), encoded by peg.1587.
- citrate ⇌ isocitrate(3-) in the cytoplasm. mnxr191571c3 (EC 4.2.1.3), encoded by peg.774.
- (S)-malate + menaquinone-8 → menaquinol-8 + oxaloacetate in the cytoplasm. mnxr101441c3 (EC 1.1.99.16), encoded by peg.361.
- menaquinol-8 + fumarate ⇌ succinate + menaquinone-8 in the cytoplasm. mnxr99637c3 (EC 1.3.99.1), encoded by (peg.377 and peg.378) or (peg.405 and peg.406).
- 2-demethylmenaquinone-8 + succinate ⇌ 2-demethylmenaquinol-8 + fumarate in the cytoplasm. mnxr99639c3 (EC 1.3.99.1), encoded by (peg.377 and peg.378) or (peg.405 and peg.406).
- (S)-malate ⇌ fumarate + H2O in the cytoplasm. mnxr99705c3 (EC 4.2.1.2), encoded by peg.1288.

Subsystem: Citric Acid Cycle